Toluene degradation in Midichloria mitochondrii (strain IricVA)
Subsystem of Path2Models BMID000000141706, a genome-scale metabolic model of Midichloria mitochondrii (strain IricVA). It holds 1 reaction and 1 gene.
The model assigns no subsystems; reactions are grouped by the KEGG pathway of their KEGG reaction, so a group may be only a fragment of its pathway. Arrows are two-way because the pipeline did not curate directions.

1. Toluene,NADPH:oxogen oxidoreductase (3-hydroxylating), EC 1.14.13.-
   H2O + 3-phenylphenol + NADP(+) <=> H(+) + dioxygen + NADPH + toluene  (intracellular)
   Genes: midi_00520